Lactobacillus brantae DSM 23927 (Tjmoutinho/Lactobacillus): Arginine and proline metabolism
Organism: Lacticaseibacillus brantae DSM 23927
3 reactions and 1 gene.
The model file names no subsystems; reactions are grouped by the subsystem or pathway that their identifiers have in BiGG, VMH, KEGG or MetaCyc, so a group may be only a fragment of its pathway.

reaction | equation | compartment | EC | gene rule | PMID
L-glutamate 5-semialdehyde dehydratase (spontaneous) | L-Glutamate5-semialdehyde => H2O + H+ + 1-Pyrroline-5-carboxylate | cytosol | - | - | -
L-Proline:NADP+ 5-oxidoreductase | NADP + L-Proline <=> NADPH + 2 H+ + 1-Pyrroline-5-carboxylate | cytosol | 1.5.1.2 | 1423727_._3_._peg_._989 | -
L-Proline:NAD+ 5-oxidoreductase | NAD + L-Proline <=> NADH + 2 H+ + 1-Pyrroline-5-carboxylate | cytosol | 1.5.1.2 | 1423727_._3_._peg_._989 | -